One subsystem of AGORA2 Oscillibacter nov ERR1022407, a genome-scale metabolic model of Oscillibacter nov ERR1022407, version 2.01: 4 reactions and 3 genes.
Reactions are grouped by the subsystem they have in other AGORA2 strains.

reaction | equation | compartment | EC | gene rule | PMID
Adenine Phosphoribosyltransferase | Adenine + 5-Phospho-alpha-D-ribose 1-diphosphate → AMP + Diphosphate | cytoplasm | 2.4.2.7, 2.4.2.8 | ERR1022407.contigs.RAST.CDS.1779 | -
Guanine Phosphoribosyltransferase | Guanine + 5-Phospho-alpha-D-ribose 1-diphosphate → GMP + Diphosphate | cytoplasm | 2.4.2.22, 2.4.2.7, 2.4.2.8 | ERR1022407.contigs.RAST.CDS.953 | -
Hypoxanthine Phosphoribosyltransferase (Hypoxanthine) | Hypoxanthine + 5-Phospho-alpha-D-ribose 1-diphosphate → IMP + Diphosphate | cytoplasm | 2.4.2.8 | ERR1022407.contigs.RAST.CDS.953 | -
uracil phosphoribosyltransferase | 5-Phospho-alpha-D-ribose 1-diphosphate + uracil → Diphosphate + UMP | cytoplasm | 2.4.2.9 | unknown gene and ERR1022407.contigs.RAST.CDS.2562 | -

Subsystem: Nucleotide salvage pathway